One subsystem of SRR9205757.asm1 (Gibbons-Lab/2021_microbiome_course_data), a genome-scale metabolic model of an organism or community that the file does not name: 7 reactions and 7 genes.
The model file names no subsystems; reactions are grouped by the subsystem or pathway that their identifiers have in BiGG, VMH, KEGG or MetaCyc, so a group may be only a fragment of its pathway.

1. Adenylate kinase (d form)
   DAMP + DATP <=> 2 DADP  (cytosol)
   Genes: k141_282_58

2. 3'-Phospho-5'-adenylyl sulfate 3'-phosphohydrolase, EC 3.1.3.7
   H2O + 3'-Phosphoadenylyl sulfate => Adenosine 5'-phosphosulfate + Phosphate  (cytosol)
   Genes: k141_114_71

3. Adenylate kinase
   CMP + CTP <=> 2 CDP  (cytosol)
   Genes: k141_282_58

4. Adenylate kinase
   CTP + DCMP <=> CDP + DCDP  (cytosol)
   Genes: k141_282_58

5. Nucleoside-diphosphatase (dUDP), EC 3.6.1.23
   DUDP + H2O => DUMP + H+ + Phosphate  (cytosol)
   Genes: k141_288_119

6. Nucleoside-diphosphate kinase (ATP dIDP), EC 2.7.4.6
   ATP + DIDP; 2'-deoxyinosine-5'-diphosphate(3-) <=> ADP + DITP(4-)  (cytosol)
   Genes: k141_282_58 or k141_86_90

7. Sulfate adenylyltransferase, EC 2.7.7.4
   ATP + H+ + Sulfate => Adenosine 5'-phosphosulfate + Diphosphate  (cytosol)
   Genes: k141_114_73 or (k141_114_74 and k141_114_75)

Subsystem: Nucleotides